TRUNC_100 (petemeng/metagenomics-best-practices): glycine betaine degradation III
Organism: an organism or community that the file does not name
4 reactions and 2 genes.

reaction | equation | compartment | EC | gene rule | PMID
rxn44493_c0: 2-iminopropanoate deaminase | H2O + 2-iminiopropanoate -> Pyruvate + NH3 | cytosol | 3.5.99.10 | - | -
rxn00165_c0: L-serine ammonia-lyase | L-Serine -> Pyruvate + NH3 | cytosol | 4.3.1.19 | TRUNC_100__k141_21507_9 | -
rxn00692_c0: 5,10-Methylenetetrahydrofolate:glycine hydroxymethyltransferase | H2O + Glycine + 5-10-Methylenetetrahydrofolate <-> L-Serine + Tetrahydrofolate | cytosol | 2.1.2.1 | TRUNC_100__k141_50134_90 | -
rxn15964_c0: 5,10-methylenetetrahydromethanopterin:glycine hydroxymethyltransferase | L-Serine + H4MPT -> H2O + Glycine + 5,10-Methylenetetrahydromethanopterin | cytosol | 2.1.2.1 | TRUNC_100__k141_50134_90 | -

Genes: TRUNC_100__k141_21507_9, TRUNC_100__k141_50134_90